PHAs Metabolism in an organism or community that the file does not name
Subsystem of SRR9219958.asm1 (Gibbons-Lab/2021_microbiome_course_data), a genome-scale metabolic model of an organism or community that the file does not name. It holds 23 reactions and 1 gene.
The model file names no subsystems; reactions are grouped by the subsystem or pathway that their identifiers have in BiGG, VMH, KEGG or MetaCyc, so a group may be only a fragment of its pathway.

- (R)-3-Hydroxyoctanoyl-[acyl-carrier protein] + CoA <=> Acyl carrier protein + (R)-Hydroxyoctanoyl-CoA in the cytosol. 3 Hydroxyacyl ACPCoA Transacylase, no gene assigned.
- (R)-Hydroxyoctanoyl-CoA <=> H2O + Trans-Oct-2-enoyl-CoA in the cytosol. 3 hydroxyacyl Coa dehydratase   3R  3 hydroxyoctanoyl CoA, no gene assigned.
- 3-Oxooctanoyl-CoA + H+ + NADPH <=> (R)-Hydroxyoctanoyl-CoA + NADP+ in the cytosol. 3R  3 Hydroxyacyl CoANADP oxidoreductase (EC 1.1.1.36), encoded by k141_55_43.
- 3-Oxodecanoyl-CoA + H+ + NADPH <=> (R)-Hydroxydecanoyl-CoA + NADP+ in the cytosol. 3R  3 Hydroxyacyl CoANADP oxidoreductase (EC 1.1.1.36), encoded by k141_55_43.
- 3-Oxododecanoyl-CoA + H+ + NADPH <=> (R)-3-Hydroxydodecanoyl-CoA + NADP+ in the cytosol. R  Hydroxyacyl CoANADP oxidoreductase, encoded by k141_55_43.
- 3 oxo 5Z dodedecenyl CoA + H+ + NADPH <=> (R)-Hydroxydodecanoyl-5-en-CoA + NADP+ in the cytosol. R  Hydroxyacyl CoANADP oxidoreductase, encoded by k141_55_43.
- 3 oxo 6Z dodedecenyl CoA + H+ + NADPH <=> 3 hydroxy 6Z dodedecenyl CoA + NADP+ in the cytosol. R  Hydroxyacyl CoANADP oxidoreductase, encoded by k141_55_43.
- 3-Oxotetradecanoyl-CoA + H+ + NADPH <=> (R)-3-hydroxytetradecanoyl-coa + NADP+ in the cytosol. 3R  3 Hydroxyacyl CoANADP oxidoreductase (EC 1.1.1.36), encoded by k141_55_43.
- (R)-3-hydroxytetradecanoyl-coa <=> H2O + Trans-Tetradec-2-enoyl-CoA in the cytosol. 3 hydroxyacyl Coa dehydratase   3R  3 hydroxytetradecanoyl CoA, no gene assigned.
- 3 oxo 5Z tetradecenyl CoA + H+ + NADPH <=> 3 hydroxy 5Z tetradecenyl CoA + NADP+ in the cytosol. R  Hydroxyacyl CoANADP oxidoreductase, encoded by k141_55_43.
- 3 oxo 7Z tetradecenyl CoA + H+ + NADPH <=> (R)-3-hydroxy-cis-myristol-7-eoyl-CoA + NADP+ in the cytosol. R  Hydroxyacyl CoANADP oxidoreductase, encoded by k141_55_43.
- 3 oxo 5Z 8Z tetradec dienyl CoA + H+ + NADPH <=> 3 hydroxy 5Z 8Z tetradecedienyl CoA + NADP+ in the cytosol. R  Hydroxyacyl CoANADP oxidoreductase, encoded by k141_55_43.
- 3-Oxohexanoyl-CoA + H+ + NADPH <=> (R)-Hydroxyhexanoyl-CoA + NADP+ in the cytosol. 3R  3 Hydroxyacyl CoANADP oxidoreductase (EC 1.1.1.36), encoded by k141_55_43.
- 3 oxoheptanoyl CoA + H+ + NADPH <=> 3 Hydroxyheptanoyl CoA + NADP+ in the cytosol. 3R  3 Hydroxyacyl CoANADP oxidoreductase, encoded by k141_55_43.
- 3 Oxononanoyl CoA + H+ + NADPH <=> 3 Hydroxynonanoyl CoA + NADP+ in the cytosol. 3R  3 Hydroxyacyl CoANADP oxidoreductase, encoded by k141_55_43.
- 3 Oxophenyldecanoyl CoA + H+ + NADPH <=> 3 Hydroxyphenyldecanoyl CoA + NADP+ in the cytosol. R  Hydroxyacyl CoANADP oxidoreductase, encoded by k141_55_43.
- 3 Oxophenylbutanoyl CoA + H+ + NADPH <=> 3 Hydroxyphenylbutanoyl CoA + NADP+ in the cytosol. R  Hydroxyacyl CoANADP oxidoreductase, encoded by k141_55_43.
- 3 Oxophenylpentanoyl CoA + H+ + NADPH <=> 3 Hydroxyphenylpentanoyl CoA + NADP+ in the cytosol. R  Hydroxyacyl CoANADP oxidoreductase, encoded by k141_55_43.
- 3 Oxophenylhexanoyl CoA + H+ + NADPH <=> 3 Hydroxyphenylhexanoyl CoA + NADP+ in the cytosol. R  Hydroxyacyl CoANADP oxidoreductase, encoded by k141_55_43.
- 3 Oxophenylheptanoyl CoA + H+ + NADPH <=> 3 Hydroxyphenylheptanoyl CoA + NADP+ in the cytosol. R  Hydroxyacyl CoANADP oxidoreductase, encoded by k141_55_43.
- 3 Oxophenyloctanoyl CoA + H+ + NADPH <=> 3 Hydroxyphenyloctanoyl CoA + NADP+ in the cytosol. R  Hydroxyacyl CoANADP oxidoreductase, encoded by k141_55_43.
- 3 Oxophenylnonanoyl CoA + H+ + NADPH <=> 3 Hydroxyphenylnonanoyl CoA + NADP+ in the cytosol. R  Hydroxyacyl CoANADP oxidoreductase, encoded by k141_55_43.
- 3 Oxo 6 acetylthiohexanoyl CoA + H+ + NADPH <=> 3 Hydroxy 6 acetylthiohexanoyl CoA + NADP+ in the cytosol. R  Hydroxyacyl CoANADP oxidoreductase, encoded by k141_55_43.